One subsystem of AGORA2 Yersinia enterocolitica subsp palearctica YE 150, a genome-scale metabolic model of Yersinia enterocolitica subsp palearctica YE 150, version 2.01: 3 reactions and 2 genes.

- H2O + N-Methyl-2-oxoglutaramate <=> 2-Oxoglutarate + methylammonium in the cytosol. N-Methyl-2-oxoglutaramate methylamidohydrolase, encoded by WP_005165001.1.
- FAD + H2O + trimethylamine => FADH2 + H+ + Trimethylamine N-oxide in the cytosol. NADH:trimethylamine-N-oxide oxidoreductase, irreversible, encoded by YE150_RS18585.
- 2 H+ + NADH + Trimethylamine N-oxide => H2O + NAD+ + trimethylamine in the cytosol. NADH:trimethylamine-N-oxide oxidorductase, irreversible, encoded by YE150_RS18585.

Genes: YE150_RS18585, WP_005165001.1

Subsystem: Primary amine metabolism